Cardiolipin Biosynthesis CL(16:0/17:0/i-18:0/a-21:0) (PW307600)

Organism: Mus musculus
Category: Metabolic
Propagated by homology from PW225636

Description:
Cardiolipin (CL) is an important component of the inner mitochondrial membrane where it constitutes about 20% of the total lipid composition. It is essential for the optimal function of numerous enzymes that are involved in mitochondrial energy metabolism (Wikipedia). Cardiolipin biosynthesis occurs mainly in the mitochondria, but there also exists an alternative synthesis route for CDP-diacylglycerol that takes place in the endoplasmic reticulum. This second route may supplement this pathway. All membrane-localized enzymes are coloured dark green in the image. First, dihydroxyacetone phosphate (or glycerone phosphate) from glycolysis is used by the cytosolic enzyme glycerol-3-phosphate dehydrogenase [NAD(+)] to synthesize sn-glycerol 3-phosphate. Second, the mitochondrial outer membrane enzyme glycerol-3-phosphate acyltransferase esterifies an acyl-group to the sn-1 position of sn-glycerol 3-phosphate to form 1-acyl-sn-glycerol 3-phosphate (lysophosphatidic acid or LPA). Third, the enzyme 1-acyl-sn-glycerol-3-phosphate acyltransferase converts LPA into phosphatidic acid (PA or 1,2-diacyl-sn-glycerol 3-phosphate) by esterifying an acyl-group to the sn-2 position of the glycerol backbone. PA is then transferred to the inner mitochondrial membrane to continue cardiolipin synthesis. Fourth, magnesium-dependent phosphatidate cytidylyltransferase catalyzes the conversion of PA into CDP-diacylglycerol. Fifth, CDP-diacylglycerol--glycerol-3-phosphate 3-phosphatidyltransferase synthesizes phosphatidylglycerophosphate (PGP). Sixth, phosphatidylglycerophosphatase and protein-tyrosine phosphatase dephosphorylates PGP to form phosphatidylglycerol (PG). Last, cardiolipin synthase catalyzes the synthesis of cardiolipin by transferring a phosphatidyl group from a second CDP-diacylglycerol to PG. It requires a divalent metal cation cofactor.

Proteins:
Glycerol-3-phosphate dehydrogenase [NAD(+)], cytoplasmic (Gpd1, P13707); Glycerol-3-phosphate dehydrogenase [NAD(+)], cytoplasmic (Gpd1, Q5DTS5); 1-Acyl-sn-glycerol-3-phosphate acyltransferase epsilon (Agpat5, Q9D1E8); 1-acyl-sn-glycerol-3-phosphate acyltransferase epsilon (Agpat5, Q8CGN6); Phosphatidate cytidylyltransferase 2 (Cds2, Q99L43); Phosphatidate cytidylyltransferase 2 (Cds2, Q6NSU1); CDP-diacylglycerol--glycerol-3-phosphate 3-phosphatidyltransferase, mitochondrial (Pgs1, Q8BHF7); CDP-diacylglycerol--glycerol-3-phosphate 3-phosphatidyltransferase, mitochondrial (Pgs1, Q8R4R7); Phosphatidylglycerophosphatase and protein-tyrosine phosphatase 1 (Ptpmt1, Q66GT5); Phosphatidylglycerophosphatase and protein-tyrosine phosphatase 1 (Ptpmt1, Q9D622); Glycerol-3-phosphate acyltransferase; Cardiolipin synthase

Genes in the diagram:
Gpam, Crls1

Metabolites:
CDP-DG(i-18:0/a-21:0); Coenzyme A; Cytidine monophosphate; Cytidine triphosphate; Dihydroxyacetone phosphate; Glycerol 3-phosphate; Heptadecanoyl-CoA; Hydrogen Ion; LysoPA(16:0/0:0); NAD; NADH; PG(16:0/16:0); PGP(16:0/17:0); Phosphate; Pyrophosphate; Water

Reactions among these elements:
1. Dihydroxyacetone phosphate + NADH => Glycerol 3-phosphate + NAD; catalyst: Glycerol-3-phosphate dehydrogenase [NAD(+)], cytoplasmic (Gpd1)